blankName (saracardoso/Metabolic_Models): Carnitine shuttle (mitochondrial)
Organism: Homo sapiens
112 reactions and 8 genes.

1. MAR00161, EC 2.3.1.7
   CoA + O-butanoylcarnitine <=> butyryl-CoA + L-carnitine  (mitochondria)
   Genes: CRAT or CPT2
   Evidence: PMID 12133002, 4475632, 5810070

2. MAR00160
   L-carnitine [cytosol] + O-butanoylcarnitine [mitochondria] <=> L-carnitine [mitochondria] + O-butanoylcarnitine [cytosol]
   Genes: SLC25A20
   Evidence: PMID 14598172, 18406340, 6361812, 8132483, 1735445, 1988962, 2351134, 2355017, 7892212

3. MAR00162
   L-carnitine [mitochondria] + L-octanoylcarnitine [cytosol] => L-carnitine [cytosol] + L-octanoylcarnitine [mitochondria]
   Genes: SLC25A20
   Evidence: PMID 14598172, 18406340, 6361812, 8132483, 1735445, 1988962, 2351134, 2355017, 7892212 Closed in the default model.

4. MAR02596
   L-carnitine [cytosol] + O-propanoylcarnitine [mitochondria] <=> L-carnitine [mitochondria] + O-propanoylcarnitine [cytosol]
   Genes: SLC25A20 or SLC25A29
   Evidence: PMID 14598172, 18406340, 6361812, 8132483, 1735445, 1988962, 2351134, 2355017, 7892212

5. MAR02592
   L-carnitine [mitochondria] + O-acetylcarnitine [cytosol] => L-carnitine [cytosol] + O-acetylcarnitine [mitochondria]
   Genes: SLC25A20 or SLC25A29
   Evidence: PMID 14598172, 18406340, 6361812, 8132483, 1735445, 1988962, 2351134, 2355017, 7892212 Closed in the default model.

6. MAR02603
   dodecanoylcarnitine [mitochondria] + L-carnitine [cytosol] <=> dodecanoylcarnitine [cytosol] + L-carnitine [mitochondria]
   Genes: SLC22A9 or SLC22A1 or SLC25A20 or SLC25A29 or SLC22A4

7. MAR02593, EC 2.3.1.7
   CoA + O-acetylcarnitine <=> acetyl-CoA + L-carnitine  (mitochondria)
   Genes: CRAT or CPT2
   Evidence: PMID 14598172, 2351134, 6361812, 8132483

8. MAR02598, EC 2.3.1.7
   CoA + O-propanoylcarnitine <=> L-carnitine + propanoyl-CoA  (mitochondria)
   Genes: CRAT or CPT2
   Evidence: PMID 12133002, 4475632, 5810070

9. MAR02600
   L-carnitine [mitochondria] + malonyl-carnitin [cytosol] => L-carnitine [cytosol] + malonyl-carnitin [mitochondria]
   Genes: SLC22A9 or SLC22A1 or SLC25A20 or SLC25A29 or SLC22A4
   Evidence: PMID 14598172, 18406340, 6361812, 8132483, 1735445, 1988962, 2351134, 2355017, 7892212

10. MAR02606
   L-carnitine [cytosol] + tridecanoylcarnitine [mitochondria] <=> L-carnitine [mitochondria] + tridecanoylcarnitine [cytosol]
   Genes: SLC22A9 or SLC22A1 or SLC25A20 or SLC25A29 or SLC22A4

11. MAR02601, EC 2.3.1.7
   CoA + malonyl-carnitin <=> L-carnitine + malonyl-CoA  (mitochondria)
   Genes: CRAT or CPT2
   Evidence: PMID 1735445, 1988962, 2355017, 6361812, 7892212

12. MAR02604, EC 2.3.1.7
   CoA + dodecanoylcarnitine <=> lauroyl-CoA + L-carnitine  (mitochondria)
   Genes: CRAT or CPT2

13. MAR02607, EC 2.3.1.7
   CoA + tridecanoylcarnitine <=> L-carnitine + tridecanoyl-CoA  (mitochondria)
   Genes: CRAT or CPT2

14. MAR02609
   L-carnitine [cytosol] + tetradecanoylcarnitine [mitochondria] <=> L-carnitine [mitochondria] + tetradecanoylcarnitine [cytosol]
   Genes: SLC22A9 or SLC22A1 or SLC25A20 or SLC25A29 or SLC22A4

15. MAR02610, EC 2.3.1.7
   CoA + tetradecanoylcarnitine <=> L-carnitine + myristoyl-CoA  (mitochondria)
   Genes: CRAT or CPT2

16. MAR02613, EC 2.3.1.7
   (9E)-tetradecenoyl-CoA + L-carnitine <=> CoA + tetradecenoylcarnitine(5)  (mitochondria)
   Genes: CRAT or CPT2

17. MAR02612
   L-carnitine [cytosol] + tetradecenoylcarnitine(5) [mitochondria] => L-carnitine [mitochondria] + tetradecenoylcarnitine(5) [cytosol]
   Genes: SLC22A9 or SLC22A1 or SLC25A20 or SLC25A29 or SLC22A4 Closed in the default model.

18. MAR02616
   L-carnitine [cytosol] + tetradecenoylcarnitine(7) [mitochondria] <=> L-carnitine [mitochondria] + tetradecenoylcarnitine(7) [cytosol]
   Genes: SLC22A9 or SLC22A1 or SLC25A20 or SLC25A29 or SLC22A4

19. MAR02618, EC 2.3.1.7
   (7Z)-tetradecenoyl-CoA + L-carnitine <=> CoA + tetradecenoylcarnitine(7)  (mitochondria)
   Genes: CRAT or CPT2

20. MAR02621
   L-carnitine [cytosol] + tetradecenoylcarnitine(9) [mitochondria] <=> L-carnitine [mitochondria] + tetradecenoylcarnitine(9) [cytosol]
   Genes: SLC22A9 or SLC22A1 or SLC25A20 or SLC25A29 or SLC22A4

21. MAR02622, EC 2.3.1.7
   5-tetradecenoyl-CoA + L-carnitine <=> CoA + tetradecenoylcarnitine(9)  (mitochondria)
   Genes: CRAT or CPT2

22. MAR02625, EC 2.3.1.7
   CoA + pentadecanoylcarnitine <=> L-carnitine + pentadecanoyl-CoA  (mitochondria)
   Genes: CRAT or CPT2

23. MAR02629
   L-carnitine [cytosol] + L-palmitoylcarnitine [mitochondria] <=> L-carnitine [mitochondria] + L-palmitoylcarnitine [cytosol]
   Genes: SLC22A9 or SLC22A1 or SLC25A20 or SLC25A29 or SLC22A4
   Evidence: PMID 14598172, 18406340, 6361812, 8132483, 1735445, 1988962, 2351134, 2355017, 7892212, 9399886

24. MAR02630, EC 2.3.1.7
   CoA + L-palmitoylcarnitine <=> L-carnitine + palmitoyl-CoA  (mitochondria)
   Genes: CRAT or CPT2
   Evidence: PMID 1735445, 1988962, 2355017, 6361812, 7892212, 7711730

25. MAR02635, EC 2.3.1.7
   7-hexadecenoyl-CoA + L-carnitine <=> CoA + hexadecenoylcarnitine(9)  (mitochondria)
   Genes: CRAT or CPT2

26. MAR02634
   hexadecenoylcarnitine(9) [mitochondria] + L-carnitine [cytosol] => hexadecenoylcarnitine(9) [cytosol] + L-carnitine [mitochondria]
   Genes: SLC22A9 or SLC22A1 or SLC25A20 or SLC25A29 or SLC22A4 Closed in the default model.

27. MAR02640, EC 2.3.1.7
   CoA + palmitoleoyl-carnitine <=> L-carnitine + palmitoleoyl-CoA  (mitochondria)
   Genes: CRAT or CPT2
   Evidence: PMID 1735445, 1988962, 2355017, 6361812, 7892212

28. MAR02646, EC 2.3.1.7
   CoA + heptadecanoylcarnitine <=> heptadecanoyl-CoA + L-carnitine  (mitochondria)
   Genes: CRAT or CPT2

29. MAR02649
   heptadecenoylcarnitine(7) [mitochondria] + L-carnitine [cytosol] <=> heptadecenoylcarnitine(7) [cytosol] + L-carnitine [mitochondria]
   Genes: SLC22A9 or SLC22A1 or SLC25A20 or SLC25A29 or SLC22A4

30. MAR02650, EC 2.3.1.7
   (10Z)-heptadecenoyl-CoA + L-carnitine <=> CoA + heptadecenoylcarnitine(7)  (mitochondria)
   Genes: CRAT or CPT2

31. MAR02652
   heptadecenoylcarnitine(8) [mitochondria] + L-carnitine [cytosol] <=> heptadecenoylcarnitine(8) [cytosol] + L-carnitine [mitochondria]
   Genes: SLC22A9 or SLC22A1 or SLC25A20 or SLC25A29 or SLC22A4

32. MAR02653, EC 2.3.1.7
   9-heptadecenoyl-CoA + L-carnitine <=> CoA + heptadecenoylcarnitine(8)  (mitochondria)
   Genes: CRAT or CPT2

33. MAR02655
   L-carnitine [cytosol] + stearoylcarnitine [mitochondria] <=> L-carnitine [mitochondria] + stearoylcarnitine [cytosol]
   Genes: SLC22A9 or SLC22A1 or SLC25A20 or SLC25A29 or SLC22A4

34. MAR02656, EC 2.3.1.7
   CoA + stearoylcarnitine <=> L-carnitine + stearoyl-CoA  (mitochondria)
   Genes: CRAT or CPT2

35. MAR02658
   L-carnitine [cytosol] + octadecenoylcarnitine(5) [mitochondria] <=> L-carnitine [mitochondria] + octadecenoylcarnitine(5) [cytosol]
   Genes: SLC22A9 or SLC22A1 or SLC25A20 or SLC25A29 or SLC22A4

36. MAR02659, EC 2.3.1.7
   (13Z)-octadecenoyl-CoA + L-carnitine <=> CoA + octadecenoylcarnitine(5)  (mitochondria)
   Genes: CRAT or CPT2

37. MAR02661
   L-carnitine [cytosol] + octadecenoylcarnitine(7) [mitochondria] <=> L-carnitine [mitochondria] + octadecenoylcarnitine(7) [cytosol]
   Genes: SLC22A9 or SLC22A1 or SLC25A20 or SLC25A29 or SLC22A4

38. MAR02662, EC 2.3.1.7
   CoA + octadecenoylcarnitine(7) <=> cis-vaccenoyl-CoA + L-carnitine  (mitochondria)
   Genes: CRAT or CPT2

39. MAR02664
   L-carnitine [cytosol] + L-oleoylcarnitine [mitochondria] <=> L-carnitine [mitochondria] + L-oleoylcarnitine [cytosol]
   Genes: SLC22A9 or SLC22A1 or SLC25A20 or SLC25A29 or SLC22A4
   Evidence: PMID 14598172, 18406340, 6361812, 8132483, 1735445, 1988962, 2351134, 2355017, 7892212

40. MAR02665, EC 2.3.1.7
   CoA + L-oleoylcarnitine <=> L-carnitine + oleoyl-CoA  (mitochondria)
   Genes: CRAT or CPT2
   Evidence: PMID 1735445, 1988962, 2355017, 6361812, 7892212

41. MAR02667
   (9E)-octadecenoylcarnitine [cytosol] + L-carnitine [mitochondria] => (9E)-octadecenoylcarnitine [mitochondria] + L-carnitine [cytosol]
   Genes: SLC22A9 or SLC22A1 or SLC25A20 or SLC25A29 or SLC22A4 Closed in the default model.

42. MAR02668, EC 2.3.1.7
   (9E)-octadecenoyl-CoA + L-carnitine <=> (9E)-octadecenoylcarnitine + CoA  (mitochondria)
   Genes: CRAT or CPT2

43. MAR02624
   L-carnitine [cytosol] + pentadecanoylcarnitine [mitochondria] => L-carnitine [mitochondria] + pentadecanoylcarnitine [cytosol]
   Genes: SLC22A9 or SLC22A1 or SLC25A20 or SLC25A29 or SLC22A4 Closed in the default model.

44. MAR02670
   L-carnitine [cytosol] + octadecenoylcarnitine(11) [mitochondria] <=> L-carnitine [mitochondria] + octadecenoylcarnitine(11) [cytosol]
   Genes: SLC22A9 or SLC22A1 or SLC25A20 or SLC25A29 or SLC22A4

45. MAR02671, EC 2.3.1.7
   (7Z)-octadecenoyl-CoA + L-carnitine <=> CoA + octadecenoylcarnitine(11)  (mitochondria)
   Genes: CRAT or CPT2

46. MAR02673
   (6Z,9Z)-octadecadienoylcarnitine [cytosol] + L-carnitine [mitochondria] => (6Z,9Z)-octadecadienoylcarnitine [mitochondria] + L-carnitine [cytosol]
   Genes: SLC22A9 or SLC22A1 or SLC25A20 or SLC25A29 or SLC22A4 Closed in the default model.

47. MAR02674, EC 2.3.1.7
   (6Z,9Z)-octadecadienoyl-CoA + L-carnitine <=> (6Z,9Z)-octadecadienoylcarnitine + CoA  (mitochondria)
   Genes: CRAT or CPT2

48. MAR02638
   L-carnitine [cytosol] + palmitoleoyl-carnitine [mitochondria] => L-carnitine [mitochondria] + palmitoleoyl-carnitine [cytosol]
   Genes: SLC22A9 or SLC22A1 or SLC25A20 or SLC25A29 or SLC22A4
   Evidence: PMID 14598172, 18406340, 6361812, 8132483, 1735445, 1988962, 2351134, 2355017, 7892212 Closed in the default model.

49. MAR02676
   L-carnitine [cytosol] + nonadecanoylcarnitine [mitochondria] <=> L-carnitine [mitochondria] + nonadecanoylcarnitine [cytosol]
   Genes: SLC22A9 or SLC22A1 or SLC25A20 or SLC25A29 or SLC22A4

50. MAR02677, EC 2.3.1.7
   CoA + nonadecanoylcarnitine <=> L-carnitine + nonadecanoyl-CoA  (mitochondria)
   Genes: CRAT or CPT2

51. MAR02680, EC 2.3.1.7
   CoA + eicosanoylcarnitine <=> eicosanoyl-CoA + L-carnitine  (mitochondria)
   Genes: CRAT or CPT2

52. MAR02682
   eicosenoylcarnitine(7) [mitochondria] + L-carnitine [cytosol] <=> eicosenoylcarnitine(7) [cytosol] + L-carnitine [mitochondria]
   Genes: SLC22A9 or SLC22A1 or SLC25A20 or SLC25A29 or SLC22A4

53. MAR02683, EC 2.3.1.7
   (13Z)-eicosenoyl-CoA + L-carnitine <=> CoA + eicosenoylcarnitine(7)  (mitochondria)
   Genes: CRAT or CPT2

54. MAR02685
   eicosenoylcarnitine(9) [mitochondria] + L-carnitine [cytosol] <=> eicosenoylcarnitine(9) [cytosol] + L-carnitine [mitochondria]
   Genes: SLC22A9 or SLC22A1 or SLC25A20 or SLC25A29 or SLC22A4

55. MAR02686, EC 2.3.1.7
   (11Z)-eicosenoyl-CoA + L-carnitine <=> CoA + eicosenoylcarnitine(9)  (mitochondria)
   Genes: CRAT or CPT2

56. MAR02688
   eicosenoylcarnitine(11) [mitochondria] + L-carnitine [cytosol] <=> eicosenoylcarnitine(11) [cytosol] + L-carnitine [mitochondria]
   Genes: SLC22A9 or SLC22A1 or SLC25A20 or SLC25A29 or SLC22A4

57. MAR02689, EC 2.3.1.7
   9-eicosenoyl-CoA + L-carnitine <=> CoA + eicosenoylcarnitine(11)  (mitochondria)
   Genes: CRAT or CPT2

58. MAR02691
   (8Z,11Z)-eicosadienoylcarnitine [cytosol] + L-carnitine [mitochondria] <=> (8Z,11Z)-eicosadienoylcarnitine [mitochondria] + L-carnitine [cytosol]
   Genes: SLC22A9 or SLC22A1 or SLC25A20 or SLC25A29 or SLC22A4

59. MAR02692, EC 2.3.1.7
   (8Z,11Z)-eicosadienoyl-CoA + L-carnitine <=> (8Z,11Z)-eicosadienoylcarnitine + CoA  (mitochondria)
   Genes: CRAT or CPT2

60. MAR02644
   heptadecanoylcarnitine [mitochondria] + L-carnitine [cytosol] => heptadecanoylcarnitine [cytosol] + L-carnitine [mitochondria]
   Genes: SLC22A9 or SLC22A1 or SLC25A20 or SLC25A29 or SLC22A4 Closed in the default model.

61. MAR02695
   (5Z,8Z,11Z)-eicosatrienoylcarnitine [cytosol] + L-carnitine [mitochondria] <=> (5Z,8Z,11Z)-eicosatrienoylcarnitine [mitochondria] + L-carnitine [cytosol]
   Genes: SLC22A9 or SLC22A1 or SLC25A20 or SLC25A29 or SLC22A4

62. MAR02697, EC 2.3.1.7
   (5Z,8Z,11Z)-eicosatrienoyl-CoA + L-carnitine <=> (5Z,8Z,11Z)-eicosatrienoylcarnitine + CoA  (mitochondria)
   Genes: CRAT or CPT2

63. MAR02679
   eicosanoylcarnitine [mitochondria] + L-carnitine [cytosol] => eicosanoylcarnitine [cytosol] + L-carnitine [mitochondria]
   Genes: SLC22A9 or SLC22A1 or SLC25A20 or SLC25A29 or SLC22A4 Closed in the default model.

64. MAR02700
   heneicosanoylcarnitine [mitochondria] + L-carnitine [cytosol] <=> heneicosanoylcarnitine [cytosol] + L-carnitine [mitochondria]
   Genes: SLC22A9 or SLC22A1 or SLC25A20 or SLC25A29 or SLC22A4

65. MAR02701, EC 2.3.1.7
   CoA + heneicosanoylcarnitine <=> heneicosanoyl-CoA + L-carnitine  (mitochondria)
   Genes: CRAT or CPT2

66. MAR02703
   docosanoylcarnitine [mitochondria] + L-carnitine [cytosol] <=> docosanoylcarnitine [cytosol] + L-carnitine [mitochondria]
   Genes: SLC22A9 or SLC22A1 or SLC25A20 or SLC25A29 or SLC22A4

67. MAR02704, EC 2.3.1.7
   CoA + docosanoylcarnitine <=> docosanoyl-CoA + L-carnitine  (mitochondria)
   Genes: CRAT or CPT2

68. MAR02706
   docosenoylcarnitine [mitochondria] + L-carnitine [cytosol] <=> docosenoylcarnitine [cytosol] + L-carnitine [mitochondria]
   Genes: SLC22A9 or SLC22A1 or SLC25A20 or SLC25A29 or SLC22A4

69. MAR02707, EC 2.3.1.7
   (13Z)-docosenoyl-CoA + L-carnitine <=> CoA + docosenoylcarnitine  (mitochondria)
   Genes: CRAT or CPT2

70. MAR02709
   docosenoylcarnitine(11) [mitochondria] + L-carnitine [cytosol] <=> docosenoylcarnitine(11) [cytosol] + L-carnitine [mitochondria]
   Genes: SLC22A9 or SLC22A1 or SLC25A20 or SLC25A29 or SLC22A4

71. MAR02710, EC 2.3.1.7
   (11Z)-docosenoyl-CoA + L-carnitine <=> CoA + docosenoylcarnitine(11)  (mitochondria)
   Genes: CRAT or CPT2

72. MAR02712
   L-carnitine [cytosol] + octadecatrienoylcarnitine [mitochondria] <=> L-carnitine [mitochondria] + octadecatrienoylcarnitine [cytosol]
   Genes: SLC22A9 or SLC22A1 or SLC25A20 or SLC25A29 or SLC22A4

73. MAR02713, EC 2.3.1.7
   CoA + octadecatrienoylcarnitine <=> L-carnitine + linolenoyl-CoA  (mitochondria)
   Genes: CRAT or CPT2

74. MAR02715
   (6Z,9Z,12Z,15Z)-octadecatetraenoylcarnitine [cytosol] + L-carnitine [mitochondria] => (6Z,9Z,12Z,15Z)-octadecatetraenoylcarnitine [mitochondria] + L-carnitine [cytosol]
   Genes: SLC22A9 or SLC22A1 or SLC25A20 or SLC25A29 or SLC22A4 Closed in the default model.

75. MAR02716, EC 2.3.1.7
   (6Z,9Z,12Z,15Z)-octadecatetraenoyl-CoA + L-carnitine <=> (6Z,9Z,12Z,15Z)-octadecatetraenoylcarnitine + CoA  (mitochondria)
   Genes: CRAT or CPT2

76. MAR02722
   (5Z,8Z,11Z,14Z,17Z)-eicosapentaenoylcarnitine [cytosol] + L-carnitine [mitochondria] <=> (5Z,8Z,11Z,14Z,17Z)-eicosapentaenoylcarnitine [mitochondria] + L-carnitine [cytosol]
   Genes: SLC22A9 or SLC22A1 or SLC25A20 or SLC25A29 or SLC22A4

77. MAR02724, EC 2.3.1.7
   (5Z,8Z,11Z,14Z,17Z)-eicosapentaenoyl-CoA + L-carnitine <=> (5Z,8Z,11Z,14Z,17Z)-eicosapentaenoylcarnitine + CoA  (mitochondria)
   Genes: CRAT or CPT2

78. MAR02731
   docosahexaenoylcarnitine [mitochondria] + L-carnitine [cytosol] => docosahexaenoylcarnitine [cytosol] + L-carnitine [mitochondria]
   Genes: SLC22A9 or SLC22A1 or SLC25A20 or SLC25A29 or SLC22A4 Closed in the default model.

79. MAR02718
   (8Z,11Z,14Z,17Z)-eicosatetraenoylcarnitine [cytosol] + L-carnitine [mitochondria] => (8Z,11Z,14Z,17Z)-eicosatetraenoylcarnitine [mitochondria] + L-carnitine [cytosol]
   Genes: SLC22A9 or SLC22A1 or SLC25A20 or SLC25A29 or SLC22A4 Closed in the default model.

80. MAR02719, EC 2.3.1.7
   (8Z,11Z,14Z,17Z)-eicosatetraenoyl-CoA + L-carnitine <=> (8Z,11Z,14Z,17Z)-eicosatetraenoylcarnitine + CoA  (mitochondria)
   Genes: CRAT or CPT2

81. MAR02734
   (11Z,14Z,17Z)-eicosatrienoylcarnitine [cytosol] + L-carnitine [mitochondria] <=> (11Z,14Z,17Z)-eicosatrienoylcarnitine [mitochondria] + L-carnitine [cytosol]
   Genes: SLC22A9 or SLC22A1 or SLC25A20 or SLC25A29 or SLC22A4

82. MAR02735, EC 2.3.1.7
   (11Z,14Z,17Z)-eicosatrienoyl-CoA + L-carnitine <=> (11Z,14Z,17Z)-eicosatrienoylcarnitine + CoA  (mitochondria)
   Genes: CRAT or CPT2

83. MAR02737
   13,16,19-docosatrienoylcarnitine [cytosol] + L-carnitine [mitochondria] <=> 13,16,19-docosatrienoylcarnitine [mitochondria] + L-carnitine [cytosol]
   Genes: SLC22A9 or SLC22A1 or SLC25A20 or SLC25A29 or SLC22A4

84. MAR02738, EC 2.3.1.7
   13,16,19-docosatrienoyl-CoA + L-carnitine <=> 13,16,19-docosatrienoylcarnitine + CoA  (mitochondria)
   Genes: CRAT or CPT2

85. MAR02740
   10,13,16,19-docosatetraenoylcarnitine [cytosol] + L-carnitine [mitochondria] <=> 10,13,16,19-docosatetraenoylcarnitine [mitochondria] + L-carnitine [cytosol]
   Genes: SLC22A9 or SLC22A1 or SLC25A20 or SLC25A29 or SLC22A4

86. MAR02741, EC 2.3.1.7
   10,13,16,19-docosatetraenoyl-CoA + L-carnitine <=> 10,13,16,19-docosatetraenoylcarnitine + CoA  (mitochondria)
   Genes: CRAT or CPT2

87. MAR02744
   L-carnitine [cytosol] + linoleic-carnitine [mitochondria] => L-carnitine [mitochondria] + linoleic-carnitine [cytosol]
   Genes: SLC22A9 or SLC22A1 or SLC25A20 or SLC25A29 or SLC22A4 Closed in the default model.

88. MAR02727
   (7Z,10Z,13Z,16Z,19Z)-docosapentaenoylcarnitine [cytosol] + L-carnitine [mitochondria] => (7Z,10Z,13Z,16Z,19Z)-docosapentaenoylcarnitine [mitochondria] + L-carnitine [cytosol]
   Genes: SLC22A9 or SLC22A1 or SLC25A20 or SLC25A29 or SLC22A4 Closed in the default model.

89. MAR02729, EC 2.3.1.7
   (7Z,10Z,13Z,16Z,19Z)-docosapentaenoyl-CoA + L-carnitine <=> (7Z,10Z,13Z,16Z,19Z)-docosapentaenoylcarnitine + CoA  (mitochondria)
   Genes: CRAT or CPT2

90. MAR02748
   gamma-linolenoylcarnitine [mitochondria] + L-carnitine [cytosol] => gamma-linolenoylcarnitine [cytosol] + L-carnitine [mitochondria]
   Genes: SLC22A9 or SLC22A1 or SLC25A20 or SLC25A29 or SLC22A4 Closed in the default model.

91. MAR02732, EC 2.3.1.7
   (4Z,7Z,10Z,13Z,16Z,19Z)-docosahexaenoyl-CoA + L-carnitine <=> CoA + docosahexaenoylcarnitine  (mitochondria)
   Genes: CRAT or CPT2

92. MAR02750, EC 2.3.1.7
   CoA + gamma-linolenoylcarnitine <=> gamma-linolenoyl-CoA + L-carnitine  (mitochondria)
   Genes: CRAT or CPT2

93. MAR02754, EC 2.3.1.7
   CoA + eicosatrienoylcarnitine <=> dihomo-gamma-linolenoyl-CoA + L-carnitine  (mitochondria)
   Genes: CRAT or CPT2

94. MAR02757
   arachidonyl-carnitine [mitochondria] + L-carnitine [cytosol] <=> arachidonyl-carnitine [cytosol] + L-carnitine [mitochondria]
   Genes: SLC22A9 or SLC22A1 or SLC25A20 or SLC25A29 or SLC22A4

95. MAR02758, EC 2.3.1.7
   arachidonyl-carnitine + CoA <=> arachidonyl-CoA + L-carnitine  (mitochondria)
   Genes: CRAT or CPT2

96. MAR02761, EC 2.3.1.7
   (7Z,10Z,13Z,16Z)-docosatetraenoyl-CoA + L-carnitine <=> CoA + ocosatetraenoylcarnitine  (mitochondria)
   Genes: CRAT or CPT2

97. MAR02760
   L-carnitine [cytosol] + ocosatetraenoylcarnitine [mitochondria] => L-carnitine [mitochondria] + ocosatetraenoylcarnitine [cytosol]
   Genes: SLC22A9 or SLC22A1 or SLC25A20 or SLC25A29 or SLC22A4 Closed in the default model.

98. MAR02764
   (4Z,7Z,10Z,13Z,16Z)-docosapentaenoylcarnitine [cytosol] + L-carnitine [mitochondria] => (4Z,7Z,10Z,13Z,16Z)-docosapentaenoylcarnitine [mitochondria] + L-carnitine [cytosol]
   Genes: SLC22A9 or SLC22A1 or SLC25A20 or SLC25A29 or SLC22A4 Closed in the default model.

99. MAR02766, EC 2.3.1.7
   (4Z,7Z,10Z,13Z,16Z)-docosapentaenoyl-CoA + L-carnitine <=> (4Z,7Z,10Z,13Z,16Z)-docosapentaenoylcarnitine + CoA  (mitochondria)
   Genes: CRAT or CPT2

100. MAR02753
   eicosatrienoylcarnitine [mitochondria] + L-carnitine [cytosol] => eicosatrienoylcarnitine [cytosol] + L-carnitine [mitochondria]
   Genes: SLC22A9 or SLC22A1 or SLC25A20 or SLC25A29 or SLC22A4 Closed in the default model.

101. MAR02769
   eicosadienoylcarnitine [mitochondria] + L-carnitine [cytosol] <=> eicosadienoylcarnitine [cytosol] + L-carnitine [mitochondria]
   Genes: SLC22A9 or SLC22A1 or SLC25A20 or SLC25A29 or SLC22A4

102. MAR02770, EC 2.3.1.7
   (11Z,14Z)-eicosadienoyl-CoA + L-carnitine <=> CoA + eicosadienoylcarnitine  (mitochondria)
   Genes: CRAT or CPT2

103. MAR02772
   (13Z,16Z)-docosadienoylcarnitine [cytosol] + L-carnitine [mitochondria] <=> (13Z,16Z)-docosadienoylcarnitine [mitochondria] + L-carnitine [cytosol]
   Genes: SLC22A9 or SLC22A1 or SLC25A20 or SLC25A29 or SLC22A4

104. MAR02773, EC 2.3.1.7
   (13Z,16Z)-docosadienoyl-CoA + L-carnitine <=> (13Z,16Z)-docosadienoylcarnitine + CoA + H+  (mitochondria)
   Genes: CRAT or CPT2

105. MAR02775
   10,13,16-docosatrienoylcarnitine [cytosol] + L-carnitine [mitochondria] <=> 10,13,16-docosatrienoylcarnitine [mitochondria] + L-carnitine [cytosol]
   Genes: SLC22A9 or SLC22A1 or SLC25A20 or SLC25A29 or SLC22A4

106. MAR02776, EC 2.3.1.7
   10,13,16-docosatrienoyl-CoA + L-carnitine <=> 10,13,16-docosatrienoylcarnitine + CoA  (mitochondria)
   Genes: CRAT or CPT2

107. MAR08418
   2,6-dimethylheptanoyl-carnitine [cytosol] + L-carnitine [mitochondria] <=> 2,6-dimethylheptanoyl-carnitine [mitochondria] + L-carnitine [cytosol]

108. MAR08417
   2(S),6-dimethyl-heptanoyl-CoA + L-carnitine <=> 2,6-dimethylheptanoyl-carnitine + CoA  (mitochondria)

109. MAR03519
   4(R),8-dimethyl-nonanoyl-CoA + L-carnitine <=> 4,8-dimethylnonanoylcarnitine + CoA  (mitochondria)

110. MAR03520
   4,8-dimethylnonanoylcarnitine [cytosol] + L-carnitine [mitochondria] => 4,8-dimethylnonanoylcarnitine [mitochondria] + L-carnitine [cytosol] Closed in the default model.

111. MAR00163, EC 2.3.1.137
   CoA + L-octanoylcarnitine => L-carnitine + octanoyl-CoA  (mitochondria)
   Genes: CROT
   Evidence: PMID 1735445, 1988962, 2355017, 6361812, 7892212 Closed in the default model.

112. MAR02745, EC 2.3.1.7
   CoA + linoleic-carnitine => L-carnitine + linoleoyl-CoA  (mitochondria)
   Genes: CRAT or CPT2

Genes: SLC25A20, CRAT, CPT2, CROT, SLC25A29, SLC22A9, SLC22A1, SLC22A4